Pathway: O-Antigen repeat unit biosynthesis - Lactococcus garvieae ATCC 49156
KEGG pathway lgr00542
Organism: Lactococcus garvieae ATCC 49156 (Prokaryotes > Bacteria > Bacilli > Lactococcus)
Projected from a reference pathway through KEGG orthologs, so not all of it need apply to this organism.
Class: Metabolism > Glycan biosynthesis and metabolism

[Genes]
  LCGT_0394: glycosyltransferase [K02851; EC 2.7.8.33, 2.7.8.35]
